Biotin metabolism in Bacteroides uniformis ATCC 8492
Subsystem of AGORA 1.03 Bacteroides uniformis ATCC 8492, a genome-scale metabolic model of Bacteroides uniformis ATCC 8492. It holds 17 reactions and 11 genes.

1. 8-amino-7-oxononanoate synthase, EC 2.3.1.47
   L-alanine + H+ + Pimeloyl-CoA <=> 8-Amino-7-oxononanoate + CO2 + CoA  (cytosol)
   Genes: 411479.1.peg.2128 or 411479.1.peg.3664

2. adenosylmethionine-8-amino-7-oxononanoate transaminase, EC 2.6.1.62
   8-Amino-7-oxononanoate + S-Adenosyl-L-methionine <=> S-Adenosyl-4-methylthio-2-oxobutanoate + 7,8-Diaminononanoate  (cytosol)
   Genes: 411479.1.peg.3663

3. dethiobiotin synthase, EC 6.3.3.3
   ATP + CO2 + 7,8-Diaminononanoate => ADP + Dethiobiotin + 3 H+ + phosphate  (cytosol)
   Genes: 411479.1.peg.3668

4. Biotin synthase, EC 2.8.1.6
   S-Adenosyl-L-methionine + Dethiobiotin + Sulfur => Biotin + 5-Deoxyadenosine + H+ + L-methionine  (cytosol)
   Genes: 411479.1.peg.3663

5. 8-amino-7-oxononanoate synthase (pimeloyl-ACP), EC 2.3.1.47
   L-alanine + H+ + Pimeloyl-ACP <=> 8-Amino-7-oxononanoate + acyl carrier protein + CO2  (cytosol)
   Genes: 411479.10.peg.2128 or 411479.10.peg.3664

6. biotin-[acetyl-CoA-carboxylase] ligase, irreversible
   Biotinyl-5-AMP + Diphosphate => ATP + Biotin + H+  (cytosol)
   Genes: 411479.1.peg.327

7. biotin-carboxyl-carrier-protein:carbon-dioxide ligase (ADP-forming)
   Holocarboxylase (biotin covalent bound to Lys residue of apoC) + ATP + Bicarbonate => ADP + Carboxybiotin-carboxyl-carrier protein + H+ + phosphate  (cytosol)
   Genes: 411479.1.peg.2854 and 411479.1.peg.2856 and 411479.1.peg.327

8. Malonyl-CoA methyltransferase BioC
   S-Adenosyl-L-methionine + Malonyl-CoA => S-Adenosyl-L-homocysteine + Malonyl-CoA methyl ester  (cytosol)

9. Malonyl-CoA condensation catalyzed by FabH
   H+ + Malonyl-[acyl-carrier protein] + Malonyl-CoA methyl ester => 3-ketoglutaryl-ACP methyl ester + CO2 + CoA  (cytosol)
   Genes: 411479.10.peg.3666

10. 3-ketoacyl-ACP-reductase (FabG)
   3-ketoglutaryl-ACP methyl ester + H+ + NADPH => 3-hydroxyglutaryl-ACP methyl ester + NADP+  (cytosol)
   Genes: 411479.10.peg.3666

11. 3-hydroxyacyl-ACP-dehydratase (FabZ)
   3-hydroxyglutaryl-ACP methyl ester => Enoylglutaryl-ACP methyl ester + H2O  (cytosol)
   Genes: 411479.10.peg.3666

12. Enoyl-ACP-reductase (FabI)
   Enoylglutaryl-ACP methyl ester + H+ + NADPH => Glutaryl-ACP methyl ester + NADP+  (cytosol)
   Genes: 411479.10.peg.3666

13. Glutaryl-ACP condensation catalyzed by FabB or FabF
   Glutaryl-ACP methyl ester + H+ + Malonyl-[acyl-carrier protein] => 3-ketopimeloyl-ACP methyl ester + acyl carrier protein + CO2  (cytosol)
   Genes: 411479.10.peg.3666

14. 3-ketoacyl-ACP-reductase (FabG)
   3-ketopimeloyl-ACP methyl ester + H+ + NADPH => 3-hydroxypimeloyl-ACP methyl ester + NADP+  (cytosol)
   Genes: 411479.10.peg.3666

15. 3-hydroxyacyl-ACP-dehydratase (FabZ)
   3-hydroxypimeloyl-ACP methyl ester => Enoylpimeloyl-ACP methyl ester + H2O  (cytosol)
   Genes: 411479.10.peg.3666

16. Enoyl-ACP-reductase (FabI)
   Enoylpimeloyl-ACP methyl ester + H+ + NADPH => NADP+ + Pimeloyl-ACP methyl ester  (cytosol)
   Genes: 411479.10.peg.3666

17. Cleavage of ester from pimeloyl-ACP methyl ester (BioH)
   H2O + Pimeloyl-ACP methyl ester => H+ + methanol + Pimeloyl-ACP  (cytosol)
   Genes: 411479.10.peg.3665

Genes: 411479.10.peg.3666, 411479.1.peg.3663, 411479.1.peg.2128, 411479.1.peg.3664, 411479.10.peg.2128, 411479.10.peg.3664, 411479.1.peg.327, 411479.1.peg.2854, 411479.1.peg.2856, 411479.1.peg.3668, 411479.10.peg.3665